645462.3 (emmamglass/PATHGENN): Limonene and pinene degradation
Organism: Clostridioides difficile CD196
3 reactions and 4 genes.
The model file names no subsystems; reactions are grouped by the subsystem or pathway that their identifiers have in BiGG, VMH, KEGG or MetaCyc, so a group may be only a fragment of its pathway.
Gene identifiers with a prefix, such as kphy:AOZ06_24390, appear to be sequence matches in KEGG and can belong to other species.

1. 4-isopropenyl-7-methyloxepan-2-one lactonohydrolase, EC 3.1.1.83
   (4S,7R)-4-Isopropenyl-7-methyl-2-oxo-oxepanone + H2O -> (3S)-6-Hydroxy-3-isopropenyl-heptanoate + H+  (cytosol)
   Genes: kphy:AOZ06_24390 or lmoi:VV02_16325

2. Perillyl-alcohol:NAD+ oxidoreductase, EC 1.1.1.144
   Perillyl alcohol + NAD <-> Perillaldehyde + NADH + H+  (cytosol)
   Genes: ag:AAC25032

3. Aldehyde:NAD+ oxidoreductase, EC 1.2.1.3
   H2O + NAD + Perillaldehyde <-> Perillic acid + NADH + 2 H+  (cytosol)
   Genes: cdc:CD196_2070

Genes: kphy:AOZ06_24390, lmoi:VV02_16325, ag:AAC25032, cdc:CD196_2070